One subsystem of Psychrobacter_sp__S10_bc08__testmultiplegenomes_RAST_fbamodel_SEED_model (TheMEMOLab/SalmonMicrobialGenomeAtlas_SMGA), a genome-scale metabolic model of Psychrobacter sp.: 7 reactions and 17 genes.
The model file names no subsystems; reactions are grouped by the subsystem or pathway that their identifiers have in BiGG, VMH, KEGG or MetaCyc, so a group may be only a fragment of its pathway.

1. acetaldehyde:NAD+ oxidoreductase (CoA-acetylating), EC 1.2.1.10
   NAD + CoA + Acetaldehyde <=> NADH + Acetyl-CoA + H+  (cytosol_0)
   Genes: Psychrobacter_sp._S10_bc08__testmultiplegenomes.RAST.CDS.2178 or Psychrobacter_sp._S10_bc08__testmultiplegenomes.RAST.CDS.1672 or Psychrobacter_sp._S10_bc08__testmultiplegenomes.RAST.CDS.1595 or Psychrobacter_sp._S10_bc08__testmultiplegenomes.RAST.CDS.900

2. Succinyl-CoA:acetyl-CoA C-acyltransferase, EC 2.3.1.-, 2.3.1.16, 2.3.1.174
   Acetyl-CoA + 5 H+ + Succinyl-CoA => CoA + 3-Oxoadipyl-CoA  (cytosol_0)
   Genes: Psychrobacter_sp._S10_bc08__testmultiplegenomes.RAST.CDS.2382

3. (S)-3-hydroxyacyl-CoA:NAD+ oxidoreductase, EC 1.1.1.157, 1.1.1.35
   NAD + 4 H+ + (3S)-3-Hydroxyadipyl-CoA <=> NADH + 3-Oxoadipyl-CoA  (cytosol_0)
   Genes: Psychrobacter_sp._S10_bc08__testmultiplegenomes.RAST.CDS.1932 and (Psychrobacter_sp._S10_bc08__testmultiplegenomes.RAST.CDS.1932 or Psychrobacter_sp._S10_bc08__testmultiplegenomes.RAST.CDS.2383 or Psychrobacter_sp._S10_bc08__testmultiplegenomes.RAST.CDS.1093)

4. 2-phenylacetamide amidohydrolase, EC 3.5.1.4
   H2O + H+ + 2-Phenylacetamide <=> NH3 + PACT  (cytosol_0)
   Genes: Psychrobacter_sp._S10_bc08__testmultiplegenomes.RAST.CDS.1947

5. L Phenylalanine tetrahydrobiopterin oxygen oxidoreductase 4 hydroxylating, EC 1.14.16.1
   O2 + L-Phenylalanine + Tetrahydrobiopterin => H2O + L-Tyrosine + Dihydrobiopterin  (cytosol_0)
   Genes: Psychrobacter_sp._S10_bc08__testmultiplegenomes.RAST.CDS.2420

6. L-Phenylalanine:2-oxoglutarate aminotransferase, EC 2.6.1.1, 2.6.1.5, 2.6.1.57
   2-Oxoglutarate + L-Phenylalanine <=> L-Glutamate + Phenylpyruvate  (cytosol_0)
   Genes: Psychrobacter_sp._S10_bc08__testmultiplegenomes.RAST.CDS.2423 or (Psychrobacter_sp._S10_bc08__testmultiplegenomes.RAST.CDS.1127 and Psychrobacter_sp._S10_bc08__testmultiplegenomes.RAST.CDS.2454) or (Psychrobacter_sp._S10_bc08__testmultiplegenomes.RAST.CDS.113 or Psychrobacter_sp._S10_bc08__testmultiplegenomes.RAST.CDS.1753 or Psychrobacter_sp._S10_bc08__testmultiplegenomes.RAST.CDS.2584)

7. Phenylpyruvate:oxygen oxidoreductase (hydroxylating,decarboxylating), EC 1.13.11.27
   O2 + Phenylpyruvate => CO2 + 2-Hydroxyphenylacetate  (cytosol_0)
   Genes: Psychrobacter_sp._S10_bc08__testmultiplegenomes.RAST.CDS.2421

Subsystem: Phenylalanine metabolism